One subsystem of AGORA2 Acinetobacter pittii D499, a genome-scale metabolic model of Acinetobacter pittii D499, version 2.01: 19 reactions and 41 genes.

1. 3-Hydroxykynurenamine Decarboxy-Lyase, EC 1.1.1.59
   3-hydroxy-L-kynurenine + H+ -> 3-Hydroxykynurenamine + CO2  (cytosol)
   Genes: WP_002116631.1

2. 5-Hydroxy-L-Tryptophan Decarboxy-Lyase, EC 4.1.1.28
   5-hydroxy-L-tryptophan + H+ -> CO2 + Serotonin  (cytosol)
   Genes: WP_016802697.1 or KOO_RS0100465

3. 5-Hydroxykynurenamine Decarboxy-Lyase, EC 4.1.1.28
   5-hydroxykynurenine + H+ -> 5-Hydroxykynurenamine + CO2  (cytosol)
   Genes: WP_016802697.1 or KOO_RS0100465

4. Acetyl Coenzyme A C-Acetyltransferase, EC 2.3.1.9
   2 Acetyl-CoA <-> Acetoacetyl-CoA + CoA  (cytosol)
   Genes: (KOO_RS0118305 or KOO_RS0103515 or KOO_RS0108195 or KOO_RS0110590 or KOO_RS0103560) or (WP_019767649.1 or WP_002114392.1 or KOO_RS0112370 or KOO_RS0108195 or WP_002116080.1 or WP_002113802.1 or KOO_RS0103515 or KOO_RS0109275 or KOO_RS0109085 or KOO_RS0118305 or WP_016802596.1 or KOO_RS0103560 or KOO_RS0110590 or WP_019767848.1)

5. anthranilate synthase, EC 4.1.3.27
   chorismate + L-glutamine -> anthranilate + L-glutamate + H+ + Pyruvate  (cytosol)
   Genes: 1086014.3.1191_2.peg or 1086014.3.3523_1.peg

6. anthranilate phosphoribosyltransferase, EC 2.4.2.18
   anthranilate + 5-Phospho-alpha-D-ribose 1-diphosphate -> Diphosphate + N-(5-Phospho-D-ribosyl)anthranilate  (cytosol)
   Genes: 1086014.3.1188_5.peg

7. phosphoribosylanthranilate isomerase, EC 5.3.1.24
   N-(5-Phospho-D-ribosyl)anthranilate <-> 1-(2-Carboxyphenylamino)-1-deoxy-D-ribulose 5-phosphate  (cytosol)
   Genes: 1086014.3.3818_6.peg or 1086014.3.634_6.peg

8. indole-3-glycerol-phosphate synthase, EC 4.1.1.48
   1-(2-Carboxyphenylamino)-1-deoxy-D-ribulose 5-phosphate + H+ -> C-(3-Indolyl)-glycerol 3-phosphate + CO2 + H2O  (cytosol)
   Genes: 1086014.3.1187_9.peg

9. tryptophan synthase (indoleglycerol phosphate), EC 4.2.1.20
   C-(3-Indolyl)-glycerol 3-phosphate + L-serine -> Glyceraldehyde 3-phosphate + H2O + L-tryptophan  (cytosol)
   Genes: 1086014.3.635_11.peg or 1086014.3.640_10.peg

10. (1S,2R)-1-C-(indol-3-yl)glycerol 3-phosphate, EC 4.2.1.20
   C-(3-Indolyl)-glycerol 3-phosphate <-> Glyceraldehyde 3-phosphate + Indole  (cytosol)
   Genes: (KOO_RS0103435 and KOO_RS0103410) or KOO_RS0115200

11. tryptophan synthase (indole), EC 4.2.1.122, 4.2.1.20
   Indole + L-serine -> H2O + L-tryptophan  (cytosol)
   Genes: (KOO_RS0103435 and KOO_RS0103410) or KOO_RS0115200

12. L-Tryptophan Decarboxy-Lyase, EC 4.1.1.28
   H+ + L-tryptophan -> CO2 + Tryptamine  (cytosol)
   Genes: KOO_RS0100465 or WP_016802697.1

13. anthranilate synthase 2, EC 4.1.3.27
   chorismate + Ammonium -> anthranilate + H2O + H+ + Pyruvate  (cytosol)
   Genes: (KOO_RS0118455 and KOO_RS0106355) or (KOO_RS0119385 or WP_004706036.1)

14. 5-(2-Formylethyl)-4,6-dihydroxypicolinate: NADP+ Oxidoreductase
   5-(beta-Formylethyl)-4,6-dihydroxypicolinate + H2O + NADP+ <-> 5-(beta-Carboxyethyl)-4,6-dihydroxypicolinate + 2 H+ + NADPH  (cytosol)
   Genes: KOO_RS0117655 or WP_016142294.1

15. 5-(2-Formylethyl)-4,6-dihydroxypicolinate: NAD+ Oxidoreductase
   5-(beta-Formylethyl)-4,6-dihydroxypicolinate + H2O + NAD+ <-> 5-(beta-Carboxyethyl)-4,6-dihydroxypicolinate + 2 H+ + NADH  (cytosol)
   Genes: KOO_RS0117655 or WP_016142294.1

16. N-Formyl-L-Kynurenine Amidohydrolase, EC 3.5.1.9
   N-formyl-L-kynurenine + H2O -> L-kynurenine + Formate + H+  (cytosol)
   Genes: KOO_RS0108710

17. 3-Hydroxy-L-Kynurenine Hydrolase, EC 3.7.1.3
   H2O + 3-hydroxy-L-kynurenine -> 3-hydroxyanthranilate + L-alanine  (cytosol)
   Genes: KOO_RS0108700 or WP_019767683.1

18. 3-Hydroxyanthranilate carboxylyase
   3-hydroxyanthranilate <-> 2-Aminophenol + CO2  (cytosol)
   Genes: WP_002116631.1

19. Catalase, EC 1.11.1.6
   2 3-hydroxyanthranilate + 4 O2 -> Cinnavalininate + 2 Hydrogen peroxide + 4 H+ + 2 superoxide  (cytosol)
   Genes: KOO_RS0112195 or KOO_RS0117755 or KOO_RS0110325 or WP_002113758.1

Subsystem: Tryptophan metabolism